model_project_jg_please_work (BioSystemsUM/biomeneco): Tyrosine metabolism
Organism: an organism or community that the file does not name
15 reactions and 9 genes.

- Oxygen + L-Metanephrine + H2O + H+ → Methylamine + 3-Methoxy-4-hydroxyphenylglycolaldehyde + Hydrogen peroxide in the inlasmic. L-Metanephrine + H2O + Oxygen => 3-Methoxy-4-hydroxyphenylglycolaldehyde + Hydrogen peroxide + Methylamine (EC 1.4.3.4), encoded by WP_010873371.1. KEGG R04894.
- NADP+ + Succinate semialdehyde + H2O ⇌ NADPH + Succinate + 2 H+ in the inlasmic. H2O + Succinate semialdehyde + NADP+ <=> NADPH + Succinate + 2 H+ (EC 1.2.1.79, 1.2.1.16), encoded by WP_010873318.1. KEGG R00714.
- NAD+ + 3,4-Dihydroxyphenylethyleneglycol ⇌ 3,4-Dihydroxymandelaldehyde + NADH + H+ in the inlasmic. 3,4-Dihydroxyphenylethyleneglycol + NAD+ <=> 3,4-Dihydroxymandelaldehyde + NADH + H+ (EC 1.1.1.1), encoded by WP_010871793.1. KEGG R04880.
- Oxygen + H2O + Tyramine → Ammonia + Hydrogen peroxide + 4-Hydroxyphenylacetaldehyde in the inlasmic. Tyramine + H2O + Oxygen => 4-Hydroxyphenylacetaldehyde + Ammonia + Hydrogen peroxide (EC 1.4.3.21, 1.4.3.4, 1.4.9.2), encoded by WP_010873371.1. KEGG R02382.
- L-Tyrosine + 2-Oxoglutarate ⇌ 3-(4-Hydroxyphenyl)pyruvate + L-Glutamate in the inlasmic. L-Tyrosine + 2-Oxoglutarate <=> 3-(4-Hydroxyphenyl)pyruvate + L-Glutamate (EC 2.6.1.57, 2.6.1.5, 2.6.1.1, 2.6.1.9), encoded by WP_014407103.1 or WP_228670064.1 or WP_010873487.1. KEGG R00734.
- Oxygen + 3-(4-Hydroxyphenyl)pyruvate → Homogentisate + CO2 in the inlasmic. 3-(4-Hydroxyphenyl)pyruvate + Oxygen => Homogentisate + CO2 (EC 1.13.11.27), encoded by WP_010873791.1. KEGG R02521.
- Oxygen + 3-Methoxytyramine + H2O → Ammonia + Hydrogen peroxide + 3-Methoxy-4-hydroxyphenylacetaldehyde in the inlasmic. 3-Methoxytyramine + H2O + Oxygen => 3-Methoxy-4-hydroxyphenylacetaldehyde + Hydrogen peroxide + Ammonia (EC 1.4.3.4), encoded by WP_010873371.1. KEGG R04890.
- L-Noradrenaline + Oxygen + H2O + H+ → 3,4-Dihydroxymandelaldehyde + Ammonia + Hydrogen peroxide in the inlasmic. L-Noradrenaline + H2O + Oxygen => 3,4-Dihydroxymandelaldehyde + Ammonia + Hydrogen peroxide (EC 1.4.3.4), encoded by WP_010873371.1. KEGG R02532.
- Oxygen + L-Adrenaline + H2O + H+ → 3,4-Dihydroxymandelaldehyde + Methylamine + Hydrogen peroxide in the inlasmic. L-Adrenaline + H2O + Oxygen => 3,4-Dihydroxymandelaldehyde + Methylamine + Hydrogen peroxide (EC 1.4.3.4), encoded by WP_010873371.1. KEGG R02919.
- L-Dopachrome + H+ → CO2 + 5,6-Dihydroxyindole in the inlasmic. L-Dopachrome => 5,6-Dihydroxyindole + CO2, no gene assigned. KEGG R03674.
- Oxygen + L-Normetanephrine + H2O + H+ → 3-Methoxy-4-hydroxyphenylglycolaldehyde + Ammonia + Hydrogen peroxide in the inlasmic. L-Normetanephrine + H2O + Oxygen => 3-Methoxy-4-hydroxyphenylglycolaldehyde + Ammonia + Hydrogen peroxide (EC 1.4.3.4), encoded by WP_010873371.1. KEGG R04893.
- 3,4-Dihydroxy-L-phenylalanine + L-Dopachrome ⇌ Dopaquinone + 2-Carboxy-2,3-dihydro-5,6-dihydroxyindole in the inlasmic. L-Dopachrome + 3,4-Dihydroxy-L-phenylalanine <=> 2-Carboxy-2,3-dihydro-5,6-dihydroxyindole + Dopaquinone, no gene assigned. KEGG R03672.
- Dopaquinone → 2-Carboxy-2,3-dihydro-5,6-dihydroxyindole + H+ in the inlasmic. Dopaquinone => 2-Carboxy-2,3-dihydro-5,6-dihydroxyindole, no gene assigned. KEGG R02962.
- Oxygen + Dopamine + H2O → Ammonia + Hydrogen peroxide + 3,4-Dihydroxyphenylacetaldehyde in the inlasmic. Dopamine + H2O + Oxygen => 3,4-Dihydroxyphenylacetaldehyde + Ammonia + Hydrogen peroxide (EC 1.4.3.21, 1.4.3.4, 1.4.9.2), encoded by WP_010873371.1. KEGG R04300.
- Stizolobinate + NADH + H+ → 5-(L-Alanin-3-yl)-2-hydroxy-cis,cis-muconate 6-semialdehyde + NAD+ in the inlasmic. Stizolobinate + NADH + H+ => 5-(L-Alanin-3-yl)-2-hydroxy-cis,cis-muconate 6-semialdehyde + NAD+ (EC 2.4.1.182), encoded by WP_020862311.1 or WP_010873423.1. KEGG R04600.